m9-EX_fru_e:1.32Context_Model (extrevaro/e-merlin): Alanine and Aspartate Metabolism
Organism: Pseudomonas putida KT2440
6 reactions and 10 genes.
The model file names no subsystems; reactions are grouped by the subsystem or pathway that their identifiers have in BiGG, VMH, KEGG or MetaCyc, so a group may be only a fragment of its pathway.

- L-Alanine ⇌ D-Alanine in the cytosol. Alanine racemase (EC 5.1.1.1), encoded by PP_3722 or PP_5269.
- 2-Oxoglutarate + L-Alanine ⇌ L-Glutamate + Pyruvate in the cytosol. L-alanine transaminase (EC 2.6.1.2), encoded by PP_0817 or PP_1872.
- 2-Oxoglutarate + L-Aspartate ⇌ L-Glutamate + Oxaloacetate in the cytosol. Aspartate transaminase (EC 2.6.1.1), encoded by PP_1972 or PP_3721.
- L-Asparagine + H2O → L-Aspartate + Ammonium in the cytosol. L-asparaginase (EC 3.5.1.1, 3.5.1.38, 3.5.5.4), encoded by PP_0495 or PP_1160.
- L-Aspartate + ATP C10H12N5O13P3 + L-Glutamine + H2O → AMP C10H12N5O7P + L-Asparagine + L-Glutamate + H+ + Diphosphate in the cytosol. Asparagine synthase (glutamine-hydrolysing) (EC 6.3.5.4), encoded by PP_1750.
- L-Aspartate + H2O + O2 → Hydrogen peroxide + Ammonium + Oxaloacetate in the cytosol. L-aspartate oxidase (EC 1.4.3.16, 1.4.3.2), encoded by PP_1426.